Riboflavin metabolism in Ligilactobacillus ruminis ATCC 25644
Subsystem of 525362.39 (emmamglass/ProbioticsAndWomensHealth), a genome-scale metabolic model of Ligilactobacillus ruminis ATCC 25644. It holds 4 reactions and 11 genes.
The model file names no subsystems; reactions are grouped by the subsystem or pathway that their identifiers have in BiGG, VMH, KEGG or MetaCyc, so a group may be only a fragment of its pathway.
Gene identifiers with a prefix, such as afl:Aflv_2156, appear to be sequence matches in KEGG and can belong to other species.

reaction | equation | compartment | EC | gene rule | PMID
5-amino-6-(5-phosphoribitylamino)uracil phosphatase | 5-Amino-6--5-phosphoribitylaminouracil + H2O → 4--1-D-Ribitylamino-5-aminouracil + Phosphate | cytosol | 3.1.3.-, 3.1.3.104 | afl:Aflv_2156 or erm:EYR00_04730 or vig:BKP57_09155 or bco:Bcell_4192 or paea:R70723_27310 or lrm:LRC_08800 or pao:Pat9b_1043 or nmk:CHR53_11150 or efl:EF62_1476 | -
Fmn Hydrolase | H2O + FMN → Riboflavin + Phosphate + H+ | cytosol | 3.1.3.-, 3.1.3.102, 3.1.3.2 | erm:EYR00_04730 or pao:Pat9b_1043 | -
ATP:riboflavin 5'-phosphotransferase | ATP + Riboflavin ⇌ ADP + FMN | cytosol | 2.7.1.26 | lrm:LRC_10030 or sbr:SY1_23010 | -
ATP:FMN adenylyltransferase | ATP + FMN → FAD + PPi | cytosol | 2.7.7.2 | lrm:LRC_10030 or sbr:SY1_23010 | -